glucose and glucose-1-phosphate degradation in an organism or community that the file does not name
Subsystem of MJR8396C (wtscott31/megasphaera-mjr8396c-gem), a genome-scale metabolic model of an organism or community that the file does not name. It holds 8 reactions and 3 genes.

reaction | equation | compartment | EC | gene rule | PMID
rxn00704_c0: alpha-D-Glucose 1-phosphate 1,6-phosphomutase | Glucose-1-phosphate <-> D-glucose-6-phosphate | cytosol | 5.4.2.2 | KQ958176_1_2 | -
rxn00778_c0: D-Ribose 1,5-phosphomutase | Ribose 1-phosphate <-> ribose-5-phosphate | cytosol | 5.4.2.2 | KQ958159_1_7 or KQ958176_1_2 | -
rxn02379_c0: alpha-D-Hexose 1-phosphate 1,6-phosphomutase | alpha-D-Hexose 1-phosphate <-> alpha-D-Hexose 6-phosphate | cytosol | 5.4.2.2 | KQ958176_1_2 | -
rxn07122_c0: D-glucose:ubiquinone oxidoreductase | D-Glucose + Q -> Gluconolactone + QH2 | cytosol | 1.1.5.2 | KQ958159_1_1 | -
rxn12204_c0: alpha-D-glucose 1,6-phosphomutase | Glucose-1-phosphate <-> beta-D-Glucose 6-phosphate | cytosol | 5.4.2.2 | KQ958176_1_2 | -
rxn15115_c0: D-Ribose 1,5-phosphomutase | Ribose 1-phosphate <-> alpha-D-Ribose 5-phosphate | cytosol | 5.4.2.2 | KQ958159_1_7 or KQ958176_1_2 | -
rxn15632_c0: D-glucose:ubiquinone oxidoreductase | Q + beta-D-Glucose -> Gluconolactone + QH2 | cytosol | 1.1.5.2 | KQ958159_1_1 | -
rxn15633_c0: D-glucose:ubiquinone oxidoreductase | Q + ALPHA-D-GLUCOSE -> Gluconolactone + QH2 | cytosol | 1.1.5.2 | KQ958159_1_1 | -